A KEGG organism pathway
Organism: Bacillus sp. SD-4 (Prokaryotes > Bacteria > Bacilli > Bacillus) (part 2 of 2)
Projected from a reference pathway through KEGG orthologs, so not all of it need apply to this organism.

Further reactions
Phosphonoacetaldehyde <=> Acetaldehyde. Phosphonoacetaldehyde + H2O <=> Acetaldehyde + Orthophosphate (R00747, EC 3.11.1.1). Catalysed by phosphonoacetaldehyde hydrolase: phnX (LCG60_14715).
Pyruvate <=> Acetyl-CoA. Pyruvate + CoA + NAD+ <=> Acetyl-CoA + CO2 + NADH + H+ (R00209, EC 1.2.1.104). Catalysed by pyruvate dehydrogenase E1 component subunit alpha: pdhA (LCG60_00970); pyruvate dehydrogenase E1 component subunit beta: pdhB (LCG60_00965); dihydrolipoyl dehydrogenase: lpdA (LCG60_00955), lpdA (LCG60_01920), lpdA (LCG60_08980); pyruvate dehydrogenase E2 component (dihydrolipoyllysine-residue acetyltransferase): pdhC (LCG60_00960), acoC (LCG60_08975).
Pyruvate <=> Acetyl-CoA. Acetyl-CoA + Formate <=> CoA + Pyruvate (R00212, EC 2.3.1.54). Catalysed by formate C-acetyltransferase: pflB (LCG60_25270).
Succinate semialdehyde <=> Succinate. Succinate semialdehyde + NAD+ + H2O <=> Succinate + NADH + H+ (R00713, EC 1.2.1.16). Catalysed by succinate-semialdehyde dehydrogenase / glutarate-semialdehyde dehydrogenase: gabD.
Succinate semialdehyde <=> Succinate. Succinate semialdehyde + NADP+ + H2O <=> Succinate + NADPH + H+ (R00714, EC 1.2.1.16, 1.2.1.79). Catalysed by succinate-semialdehyde dehydrogenase / glutarate-semialdehyde dehydrogenase: gabD.
(S)-3-Hydroxybutanoyl-CoA <=> Acetoacetyl-CoA. (S)-3-Hydroxybutanoyl-CoA + NADP+ <=> Acetoacetyl-CoA + NADPH + H+ (R01976, EC 1.1.1.157). Catalysed by 3-hydroxybutyryl-CoA dehydrogenase: LCG60_24935.
L-Glutamate <=> L-Glutamine. 2 L-Glutamate + NADP+ <=> L-Glutamine + 2-Oxoglutarate + NADPH + H+ (R00114, EC 1.4.1.13). Catalysed by glutamate synthase (NADPH) large chain: LCG60_25370.
L-Glutamate <=> 2-Oxoglutarate. L-Glutamate + NAD+ + H2O <=> 2-Oxoglutarate + Ammonia + NADH + H+ (R00243, EC 1.4.1.2). Catalysed by glutamate dehydrogenase: gudB (LCG60_21630).
2-Oxoglutarate <=> Succinyl-CoA. 2-Oxoglutarate + CoA + NAD+ <=> Succinyl-CoA + CO2 + NADH + H+ (R08549, EC 1.2.1.105). Catalysed by 2-oxoglutarate dehydrogenase E1 component: odhA (LCG60_15035); dihydrolipoyl dehydrogenase: lpdA; 2-oxoglutarate dehydrogenase E2 component (dihydrolipoamide succinyltransferase): odhB (LCG60_15040).
4-Aminobutanoate <=> Succinate semialdehyde. 4-Aminobutanoate + 2-Oxoglutarate <=> Succinate semialdehyde + L-Glutamate (R01648, EC 2.6.1.19). Catalysed by 4-aminobutyrate aminotransferase / (S)-3-amino-2-methylpropionate transaminase / 5-aminovalerate transaminase: gabT.
L-Glutamyl-tRNA(Glu) <=> (S)-4-Amino-5-oxopentanoate. L-Glutamyl-tRNA(Glu) + NADPH + H+ <=> (S)-4-Amino-5-oxopentanoate + tRNA(Glu) + NADP+ (R04109, EC 1.2.1.70). Catalysed by glutamyl-tRNA reductase: hemA (LCG60_03420).
(S)-4-Amino-5-oxopentanoate <=> 5-Aminolevulinate. 5-Aminolevulinate <=> (S)-4-Amino-5-oxopentanoate (R02272, EC 5.4.3.8). Catalysed by glutamate-1-semialdehyde 2,1-aminomutase: hemL (LCG60_03395), hemL (LCG60_25375).
5-Aminolevulinate <=> Porphobilinogen. 2 5-Aminolevulinate <=> Porphobilinogen + 2 H2O (R00036, EC 4.2.1.24). Catalysed by porphobilinogen synthase: hemB (LCG60_03400).
Porphobilinogen <=> Hydroxymethylbilane. 4 Porphobilinogen + H2O <=> Hydroxymethylbilane + 4 Ammonia (R00084, EC 2.5.1.61). Catalysed by hydroxymethylbilane synthase: hemC (LCG60_03410).
Hydroxymethylbilane <=> Uroporphyrinogen III. Hydroxymethylbilane <=> Uroporphyrinogen III + H2O (R03165, EC 4.2.1.75). Catalysed by uroporphyrinogen-III synthase: hemD (LCG60_03405); uroporphyrinogen III methyltransferase / synthase: LCG60_11885.
Uroporphyrinogen III <=> Precorrin 2. 2 S-Adenosyl-L-methionine + Uroporphyrinogen III <=> 2 S-Adenosyl-L-homocysteine + Precorrin 2 (R03194, EC 2.1.1.107). Catalysed by uroporphyrin-III C-methyltransferase: cobA (LCG60_21940); uroporphyrinogen III methyltransferase / synthase: LCG60_11885.
Isocitrate <=> Glyoxylate. Isocitrate <=> Succinate + Glyoxylate (R00479, EC 4.1.3.1). Catalysed by isocitrate/methylisocitrate lyase: aceA.
3-Phospho-D-glycerate <=> 3-Phosphonooxypyruvate. 3-Phospho-D-glycerate + NAD+ <=> 3-Phosphonooxypyruvate + NADH + H+ (R01513, EC 1.1.1.95). Catalysed by D-3-phosphoglycerate dehydrogenase / 2-oxoglutarate reductase: LCG60_06680.
D-Glyceraldehyde 3-phosphate <=> 3-Phospho-D-glycerate. D-Glyceraldehyde 3-phosphate + NADP+ + H2O <=> 3-Phospho-D-glycerate + NADPH + H+ (R01058, EC 1.2.1.9). Catalysed by glyceraldehyde-3-phosphate dehydrogenase (NADP+): gapN (LCG60_16905).
Glycerone phosphate <=> Methylglyoxal. Glycerone phosphate <=> Methylglyoxal + Orthophosphate (R01016, EC 4.2.3.3). Catalysed by methylglyoxal synthase: mgsA (LCG60_21415).
D-Ribose 5-phosphate <=> 5-Phospho-alpha-D-ribose 1-diphosphate. ATP + D-Ribose 5-phosphate <=> AMP + 5-Phospho-alpha-D-ribose 1-diphosphate (R01049, EC 2.7.6.1). Catalysed by ribose-phosphate pyrophosphokinase: LCG60_26790.
D-Lysine <=> 6-Amino-2-oxohexanoate. D-Lysine + 2-Oxo acid <=> 6-Amino-2-oxohexanoate + D-Amino acid (R02851, EC 2.6.1.21). Catalysed by D-alanine transaminase: dat (LCG60_11400), LCG60_26115.
L-Serine <=> O-Acetyl-L-serine. L-Serine + Acetyl-CoA <=> O-Acetyl-L-serine + CoA (R00586, EC 2.3.1.30). Catalysed by serine O-acetyltransferase: cysE (LCG60_26585).
Hydrogen sulfide + O-Acetyl-L-serine <=> Acetate + L-Cysteine. O-Acetyl-L-serine + Hydrogen sulfide <=> L-Cysteine + Acetate (R00897, EC 2.5.1.47). Catalysed by cysteine synthase: cysK (LCG60_13485), cysK (LCG60_26690).
L-Serine <=> 5,10-Methylenetetrahydromethanopterin. L-Serine + 5,6,7,8-Tetrahydromethanopterin <=> 5,10-Methylenetetrahydromethanopterin + Glycine + H2O (R09099, EC 2.1.2.1). Catalysed by glycine hydroxymethyltransferase: glyA.
2-Phospho-D-glycerate <=> 3-Phospho-D-glycerate (R01518, EC 5.4.2.11, 5.4.2.12). Catalysed by 2,3-bisphosphoglycerate-dependent phosphoglycerate mutase: gpmA (LCG60_10365), LCG60_12245, LCG60_13825, LCG60_17985, LCG60_24390; 2,3-bisphosphoglycerate-independent phosphoglycerate mutase: gpmI (LCG60_18600).
alpha-D-Glucose 6-phosphate <=> beta-D-Fructose 6-phosphate (R02740, EC 5.3.1.9). Catalysed by glucose-6-phosphate isomerase: LCG60_17570.
Homogentisate <=> 4-Maleylacetoacetate. Homogentisate + Oxygen <=> 4-Maleylacetoacetate (R02519, EC 1.13.11.5). Catalysed by homogentisate 1,2-dioxygenase: LCG60_23570.
Formate <=> CO2. Formate + NAD+ <=> H+ + CO2 + NADH (R00519, EC 1.17.1.9). Catalysed by formate dehydrogenase major subunit: fdhF (LCG60_19805), fdhF (LCG60_20830).
2,3-Dihydroxytoluene <=> 2-Hydroxy-6-keto-2,4-heptadienoate. 2,3-Dihydroxytoluene + Oxygen <=> 2-Hydroxy-6-keto-2,4-heptadienoate (R04089, EC 1.13.11.2). Catalysed by catechol 2,3-dioxygenase: LCG60_02885, LCG60_20010.
S-(Hydroxymethyl)glutathione <=> S-Formylglutathione. S-(Hydroxymethyl)glutathione + NAD+ <=> S-Formylglutathione + NADH + H+ (R06983, EC 1.1.1.284). Catalysed by S-(hydroxymethyl)glutathione dehydrogenase / alcohol dehydrogenase: LCG60_07310.
D-Gluconic acid <=> 6-Phospho-D-gluconate. ATP + D-Gluconic acid <=> ADP + 6-Phospho-D-gluconate (R01737, EC 2.7.1.12). Catalysed by gluconokinase: gntK (LCG60_06140), gntK (LCG60_23960).
D-Gluconic acid <=> 2-Keto-D-gluconic acid. D-Gluconic acid + NADP+ <=> 2-Keto-D-gluconic acid + NADPH + H+ (R01739, EC 1.1.1.215). Catalysed by glyoxylate/hydroxypyruvate/2-ketogluconate reductase: LCG60_17595.
L-Aspartate 4-semialdehyde <=> (2S,4S)-4-Hydroxy-2,3,4,5-tetrahydrodipicolinate. L-Aspartate 4-semialdehyde + Pyruvate <=> (2S,4S)-4-Hydroxy-2,3,4,5-tetrahydrodipicolinate + H2O (R10147, EC 4.3.3.7). Catalysed by 4-hydroxy-tetrahydrodipicolinate synthase: dapA (LCG60_08715), dapA (LCG60_24110).
3-Hydroxypimeloyl-CoA <=> 3-Oxopimeloyl-CoA. 3-Hydroxypimeloyl-CoA + NAD+ <=> 3-Oxopimeloyl-CoA + NADH + H+ (R05305, EC 1.1.1.35). Catalysed by 3-hydroxyacyl-CoA dehydrogenase: LCG60_18150.
3-Oxopimeloyl-CoA <=> Glutaryl-CoA. 3-Oxopimeloyl-CoA + CoA <=> Glutaryl-CoA + Acetyl-CoA (R05586, EC 2.3.1.16). Catalysed by acetyl-CoA acyltransferase: LCG60_18145.
Ammonia <=> L-Glutamine. ATP + L-Glutamate + Ammonia <=> ADP + Orthophosphate + L-Glutamine (R00253, EC 6.3.1.2). Catalysed by glutamine synthetase: glnA (LCG60_18950).
Acrylic acid <=> Acrylamide. Acrylic acid + Ammonia <=> Acrylamide + H2O (R05551, EC 3.5.1.4). Catalysed by amidase: LCG60_09770, LCG60_12325, LCG60_13030.
3'-Phosphoadenylyl sulfate <=> Adenylyl sulfate. 3'-Phosphoadenylyl sulfate + H2O <=> Adenylyl sulfate + Orthophosphate (R00508, EC 3.1.3.7). Catalysed by bifunctional oligoribonuclease and PAP phosphatase NrnA: LCG60_04040.
O-Succinyl-L-homoserine + Hydrogen sulfide <=> L-Homocysteine + Succinate (R01288, EC 2.5.1.48). Catalysed by cystathionine gamma-synthase: metI (LCG60_02385).
Hydrogen sulfide <=> Polysulfide. n Hydrogen sulfide + n Quinone <=> Polysulfide + n Hydroquinone (R10152, EC 1.8.5.4). Catalysed by sulfide:quinone oxidoreductase: LCG60_10070.
Thiosulfate <=> Sulfite. Thiosulfate + Cyanide ion <=> Sulfite + Thiocyanate (R01931, EC 2.8.1.1). Catalysed by thiosulfate/3-mercaptopyruvate sulfurtransferase: LCG60_21205.
D-Glucose 1-phosphate <=> UDP-glucose. UTP + D-Glucose 1-phosphate <=> Diphosphate + UDP-glucose (R00289, EC 2.7.7.9). Catalysed by UTP--glucose-1-phosphate uridylyltransferase: galU (LCG60_17710).
UDP-glucose <=> UDP-glucuronate. UDP-glucose + H2O + 2 NAD+ <=> UDP-glucuronate + 2 NADH + 2 H+ (R00286, EC 1.1.1.22). Catalysed by UDPglucose 6-dehydrogenase: LCG60_25955.
Ethanol <=> Acetaldehyde. Ethanol + NAD+ <=> Acetaldehyde + NADH + H+ (R00754, EC 1.1.1.1). Catalysed by S-(hydroxymethyl)glutathione dehydrogenase / alcohol dehydrogenase: LCG60_07310; acetaldehyde dehydrogenase / alcohol dehydrogenase: adhE; alcohol dehydrogenase, propanol-preferring: adhP (LCG60_11345).
D-Fructose 1-phosphate <=> Glycerone phosphate. D-Fructose 1-phosphate <=> Glycerone phosphate + D-Glyceraldehyde (R02568, EC 4.1.2.13). Catalysed by fructose-bisphosphate aldolase, class II: LCG60_10255, LCG60_24895.
beta-D-Glucose <=> D-Glucono-1,5-lactone. beta-D-Glucose + NAD+ <=> D-Glucono-1,5-lactone + NADH + H+ (R01520, EC 1.1.1.47). Catalysed by glucose 1-dehydrogenase: LCG60_04610.
beta-D-Glucose <=> D-Glucono-1,5-lactone. beta-D-Glucose + NADP+ <=> D-Glucono-1,5-lactone + NADPH + H+ (R01521, EC 1.1.1.47). Catalysed by glucose 1-dehydrogenase: LCG60_04610.
beta-D-Glucose <=> beta-D-Glucose 6-phosphate. ATP + beta-D-Glucose <=> ADP + beta-D-Glucose 6-phosphate (R01600, EC 2.7.1.2). Catalysed by glucokinase: glcK (LCG60_02420).
alpha-D-Glucose <=> alpha-D-Glucose 6-phosphate. ATP + alpha-D-Glucose <=> ADP + alpha-D-Glucose 6-phosphate (R01786, EC 2.7.1.2). Catalysed by glucokinase: glcK.
D-Glucose 1-phosphate <=> alpha-D-Glucose 6-phosphate (R00959, EC 5.4.2.2). Catalysed by phosphoglucomutase: LCG60_17715.
Butanal <=> Butanoyl-CoA. Butanal + CoA + NAD+ <=> Butanoyl-CoA + NADH + H+ (R01172, EC 1.2.1.10). Catalysed by acetaldehyde dehydrogenase / alcohol dehydrogenase: adhE; acetaldehyde dehydrogenase: LCG60_12265.
Butanoyl-CoA <=> Crotonoyl-CoA. Butanoyl-CoA + FAD <=> FADH2 + Crotonoyl-CoA (R01175, EC 1.3.8.1). Catalysed by butyryl-CoA dehydrogenase: acdA (LCG60_24925).
myo-Inositol <=> 2,4,6/3,5-Pentahydroxycyclohexanone. myo-Inositol + NAD+ <=> 2,4,6/3,5-Pentahydroxycyclohexanone + NADH + H+ (R01183, EC 1.1.1.18). Catalysed by myo-inositol 2-dehydrogenase / D-chiro-inositol 1-dehydrogenase: iolG (LCG60_10280).
2,4,6/3,5-Pentahydroxycyclohexanone <=> 3D-3,5/4-Trihydroxycyclohexane-1,2-dione. 2,4,6/3,5-Pentahydroxycyclohexanone <=> 3D-3,5/4-Trihydroxycyclohexane-1,2-dione + H2O (R02782, EC 4.2.1.44). Catalysed by inosose dehydratase: iolE (LCG60_10260).
3D-3,5/4-Trihydroxycyclohexane-1,2-dione <=> 5-Deoxy-D-glucuronate. 3D-3,5/4-Trihydroxycyclohexane-1,2-dione + H2O <=> 5-Deoxy-D-glucuronate (R08603, EC 3.7.1.22). Catalysed by 3D-(3,5/4)-trihydroxycyclohexane-1,2-dione acylhydrolase (decyclizing): iolD (LCG60_10265).
5-Deoxy-D-glucuronate <=> 2-Deoxy-5-keto-D-gluconic acid (R08503, EC 5.3.1.30). Catalysed by 5-deoxy-glucuronate isomerase: LCG60_10250.
2-Deoxy-5-keto-D-gluconic acid <=> 2-Deoxy-5-keto-D-gluconic acid 6-phosphate. 2-Deoxy-5-keto-D-gluconic acid + ATP <=> 2-Deoxy-5-keto-D-gluconic acid 6-phosphate + ADP (R05661, EC 2.7.1.92). Catalysed by 5-dehydro-2-deoxygluconokinase: iolC (LCG60_10275).
L-Homoserine <=> O-Phospho-L-homoserine. ATP + L-Homoserine <=> ADP + O-Phospho-L-homoserine (R01771, EC 2.7.1.39). Catalysed by homoserine kinase: thrB (LCG60_12780).
O-Phospho-L-homoserine <=> L-Threonine. O-Phospho-L-homoserine + H2O <=> L-Threonine + Orthophosphate (R01466, EC 4.2.3.1). Catalysed by threonine synthase: thrC (LCG60_12785).
L-Homoserine <=> L-Aspartate 4-semialdehyde. L-Homoserine + NAD+ <=> L-Aspartate 4-semialdehyde + NADH + H+ (R01773, EC 1.1.1.3). Catalysed by homoserine dehydrogenase: LCG60_09715, LCG60_12790, LCG60_22355.
L-Homoserine <=> L-Aspartate 4-semialdehyde. L-Homoserine + NADP+ <=> L-Aspartate 4-semialdehyde + NADPH + H+ (R01775, EC 1.1.1.3). Catalysed by homoserine dehydrogenase: LCG60_09715, LCG60_12790, LCG60_22355.
L-Homoserine <=> O-Succinyl-L-homoserine. Succinyl-CoA + L-Homoserine <=> CoA + O-Succinyl-L-homoserine (R01777, EC 2.3.1.46). Catalysed by homoserine O-acetyltransferase/O-succinyltransferase: LCG60_04685; homoserine O-succinyltransferase/O-acetyltransferase: metA (LCG60_22360).
(S)-Lactate <=> Pyruvate. (S)-Lactate + NAD+ <=> Pyruvate + NADH + H+ (R00703, EC 1.1.1.27). Catalysed by L-lactate dehydrogenase: LCG60_05385, LCG60_13020.
4-Hydroxyphenylacetate <=> 3,4-Dihydroxyphenylacetate. 4-Hydroxyphenylacetate + Oxygen + NADH + H+ <=> 3,4-Dihydroxyphenylacetate + NAD+ + H2O (R02698, EC 1.14.14.9). Catalysed by anthranilate 3-monooxygenase (FAD) / 4-hydroxyphenylacetate 3-monooxygenase: LCG60_12305.
N-Succinyl-LL-2,6-diaminoheptanedioate <=> LL-2,6-Diaminoheptanedioate. N-Succinyl-LL-2,6-diaminoheptanedioate + H2O <=> Succinate + LL-2,6-Diaminoheptanedioate (R02734, EC 3.5.1.18). Catalysed by succinyl-diaminopimelate desuccinylase: pepV (LCG60_04550).
LL-2,6-Diaminoheptanedioate <=> meso-2,6-Diaminoheptanedioate (R02735, EC 5.1.1.7). Catalysed by diaminopimelate epimerase: dapF (LCG60_17795).
meso-2,6-Diaminoheptanedioate <=> L-Lysine. meso-2,6-Diaminoheptanedioate <=> L-Lysine + CO2 (R00451, EC 4.1.1.20). Catalysed by diaminopimelate decarboxylase: lysA (LCG60_21975).
L-Fuculose 1-phosphate <=> (S)-Lactaldehyde + Glycerone phosphate. L-Fuculose 1-phosphate <=> Glycerone phosphate + (S)-Lactaldehyde (R02262, EC 4.1.2.17). Catalysed by L-fuculose-phosphate aldolase: LCG60_23165.
D-Fructose <=> D-Fructose 1-phosphate. Protein N(pi)-phospho-L-histidine + D-Fructose <=> Protein histidine + D-Fructose 1-phosphate (R03232, EC 2.7.1.202). Catalysed by fructose PTS system EIIBC or EIIC component: LCG60_24530.
2-Carboxy-2,5-dihydro-5-oxofuran-2-acetate <=> 2-Oxo-2,3-dihydrofuran-5-acetate. 2-Carboxy-2,5-dihydro-5-oxofuran-2-acetate <=> 2-Oxo-2,3-dihydrofuran-5-acetate + CO2 (R03470, EC 4.1.1.44). Catalysed by 4-carboxymuconolactone decarboxylase: LCG60_12945.
D-Allose 6-phosphate <=> D-Allulose 6-phosphate (R09030, EC 5.3.1.6). Catalysed by ribose 5-phosphate isomerase B: rpiB.
3-Hydroxy-3-(4-methylpent-3-en-1-yl)glutaryl-CoA <=> 7-Methyl-3-oxo-6-octenoyl-CoA. 3-Hydroxy-3-(4-methylpent-3-en-1-yl)glutaryl-CoA <=> 7-Methyl-3-oxo-6-octenoyl-CoA + Acetate (R08090, EC 4.1.3.4). Catalysed by hydroxymethylglutaryl-CoA lyase: mvaB (LCG60_10010).
7-Methyl-3-oxo-6-octenoyl-CoA <=> 5-Methylhex-4-enoyl-CoA + Acetyl-CoA. 7-Methyl-3-oxo-6-octenoyl-CoA + CoA <=> 5-Methylhex-4-enoyl-CoA + Acetyl-CoA (R08091, EC 2.3.1.16). Catalysed by acetyl-CoA acyltransferase: LCG60_18145.
5-Methyl-3-oxo-4-hexenoyl-CoA <=> 3-Methylcrotonyl-CoA. 5-Methyl-3-oxo-4-hexenoyl-CoA + CoA <=> 3-Methylcrotonyl-CoA + Acetyl-CoA (R08095, EC 2.3.1.16). Catalysed by acetyl-CoA acyltransferase: LCG60_18145.
2-Aminoethylphosphonate <=> Phosphonoacetaldehyde. 2-Aminoethylphosphonate + Pyruvate <=> Phosphonoacetaldehyde + L-Alanine (R04152, EC 2.6.1.37). Catalysed by 2-aminoethylphosphonate-pyruvate transaminase: phnW (LCG60_14710).
O-Phospho-L-serine <=> 3-Phosphonooxypyruvate. O-Phospho-L-serine + 2-Oxoglutarate <=> 3-Phosphonooxypyruvate + L-Glutamate (R04173, EC 2.6.1.52). Catalysed by phosphoserine aminotransferase: serC (LCG60_06675).
2,3,4,5-Tetrahydrodipicolinate <=> (2S,4S)-4-Hydroxy-2,3,4,5-tetrahydrodipicolinate. 2,3,4,5-Tetrahydrodipicolinate + NAD+ + H2O <=> (2S,4S)-4-Hydroxy-2,3,4,5-tetrahydrodipicolinate + NADH + H+ (R04198, EC 1.17.1.8). Catalysed by 4-hydroxy-tetrahydrodipicolinate reductase: dapB (LCG60_21420).
2,3,4,5-Tetrahydrodipicolinate <=> (2S,4S)-4-Hydroxy-2,3,4,5-tetrahydrodipicolinate. 2,3,4,5-Tetrahydrodipicolinate + NADP+ + H2O <=> (2S,4S)-4-Hydroxy-2,3,4,5-tetrahydrodipicolinate + NADPH + H+ (R04199, EC 1.17.1.8). Catalysed by 4-hydroxy-tetrahydrodipicolinate reductase: dapB.
N-Succinyl-LL-2,6-diaminoheptanedioate <=> N-Succinyl-2-L-amino-6-oxoheptanedioate. N-Succinyl-LL-2,6-diaminoheptanedioate + 2-Oxoglutarate <=> N-Succinyl-2-L-amino-6-oxoheptanedioate + L-Glutamate (R04475, EC 2.6.1.17). Catalysed by acetylornithine/N-succinyldiaminopimelate aminotransferase: LCG60_01760, LCG60_07775.
3-Sulfocatechol <=> 2-Hydroxymuconate. 3-Sulfocatechol + Oxygen + H2O <=> 2-Hydroxymuconate + Sulfite (R07795, EC 1.13.11.2). Catalysed by catechol 2,3-dioxygenase: LCG60_02885, LCG60_20010.
Parathion <=> Paraoxon. Parathion + [Reduced NADPH---hemoprotein reductase] + Oxygen <=> Paraoxon + [Oxidized NADPH---hemoprotein reductase] + Sulfur + H2O (R05259, EC 1.14.14.1). Catalysed by cytochrome P450 / NADPH-cytochrome P450 reductase: cypD (LCG60_06895).
Chloroacetaldehyde <=> Chloroacetic acid. Chloroacetaldehyde + NAD+ + H2O <=> Chloroacetic acid + NADH + H+ (R05286, EC 1.2.1.3). Catalysed by aldehyde dehydrogenase (NAD+): LCG60_08720, LCG60_14915, dhaS.
Chloroacetic acid <=> Glycolate. Chloroacetic acid + H2O <=> Glycolate + Hydrochloric acid (R05287, EC 3.8.1.2). Catalysed by 2-haloacid dehalogenase: LCG60_06350, LCG60_22375.
trans-3-Chloro-2-propene-1-ol <=> trans-3-Chloroallyl aldehyde. trans-3-Chloro-2-propene-1-ol + NAD+ <=> trans-3-Chloroallyl aldehyde + NADH + H+ (R05233, EC 1.1.1.1). Catalysed by S-(hydroxymethyl)glutathione dehydrogenase / alcohol dehydrogenase: LCG60_07310; acetaldehyde dehydrogenase / alcohol dehydrogenase: adhE; alcohol dehydrogenase, propanol-preferring: adhP.
trans-3-Chloroallyl aldehyde <=> trans-3-Chloroacrylic acid. trans-3-Chloroallyl aldehyde + H2O <=> trans-3-Chloroacrylic acid + 2 H+ (R05237, EC 1.2.1.3). Catalysed by aldehyde dehydrogenase (NAD+): LCG60_08720, LCG60_14915, dhaS.
cis-3-Chloro-2-propene-1-ol <=> cis-3-Chloroallyl aldehyde. cis-3-Chloro-2-propene-1-ol + NAD+ <=> cis-3-Chloroallyl aldehyde + NADH + H+ (R05234, EC 1.1.1.1). Catalysed by S-(hydroxymethyl)glutathione dehydrogenase / alcohol dehydrogenase: LCG60_07310; acetaldehyde dehydrogenase / alcohol dehydrogenase: adhE; alcohol dehydrogenase, propanol-preferring: adhP.
cis-3-Chloroallyl aldehyde <=> cis-3-Chloroacrylic acid. cis-3-Chloroallyl aldehyde + H2O <=> cis-3-Chloroacrylic acid + 2 H+ (R05238, EC 1.2.1.3). Catalysed by aldehyde dehydrogenase (NAD+): LCG60_08720, LCG60_14915, dhaS.
3-Vinylcatechol <=> 2-Hydroxy-6-oxoocta-2,4,7-trienoate. 3-Vinylcatechol + Oxygen <=> 2-Hydroxy-6-oxoocta-2,4,7-trienoate (R05404, EC 1.13.11.2). Catalysed by catechol 2,3-dioxygenase: LCG60_02885, LCG60_20010.
Benzoylacetyl-CoA <=> Benzoyl-CoA. Benzoylacetyl-CoA + CoA <=> Benzoyl-CoA + Acetyl-CoA (R05506, EC 2.3.1.16). Catalysed by acetyl-CoA acyltransferase: LCG60_18145.
4-Chlorocatechol <=> 5-Chloro-2-hydroxymuconic semialdehyde. 4-Chlorocatechol + Oxygen <=> 5-Chloro-2-hydroxymuconic semialdehyde (R05406, EC 1.13.11.2). Catalysed by catechol 2,3-dioxygenase: LCG60_02885, LCG60_20010.
Ferulate <=> Feruloyl-CoA. Ferulate + CoA + ATP <=> Feruloyl-CoA + Products of ATP breakdown (R05744, EC 6.2.1.34). Catalysed by trans-feruloyl-CoA synthase: LCG60_13000.
1-Hydroxymethylnaphthalene <=> 1-Naphthaldehyde. 1-Hydroxymethylnaphthalene + NAD+ <=> 1-Naphthaldehyde + NADH + H+ (R06917, EC 1.1.1.1). Catalysed by S-(hydroxymethyl)glutathione dehydrogenase / alcohol dehydrogenase: LCG60_07310; acetaldehyde dehydrogenase / alcohol dehydrogenase: adhE; alcohol dehydrogenase, propanol-preferring: adhP.
(2-Naphthyl)methanol <=> 2-Naphthaldehyde. (2-Naphthyl)methanol + NAD+ <=> 2-Naphthaldehyde + NADH + H+ (R06927, EC 1.1.1.1). Catalysed by S-(hydroxymethyl)glutathione dehydrogenase / alcohol dehydrogenase: LCG60_07310; acetaldehyde dehydrogenase / alcohol dehydrogenase: adhE; alcohol dehydrogenase, propanol-preferring: adhP.
2-Phenylacetamide <=> Phenylacetic acid. 2-Phenylacetamide + H2O <=> Phenylacetic acid + Ammonia (R02540, EC 3.5.1.4). Catalysed by amidase: LCG60_09770, LCG60_12325, LCG60_13030.
3-Hydroxy-5-oxohexanoate <=> 3-Hydroxy-5-oxohexanoyl-CoA. 3-Hydroxy-5-oxohexanoate + Acetyl-CoA <=> 3-Hydroxy-5-oxohexanoyl-CoA + Acetate (R07832, EC 2.8.3.8). Catalysed by acetate CoA/acetoacetate CoA-transferase alpha subunit: atoD (LCG60_11220); acetate CoA/acetoacetate CoA-transferase beta subunit: LCG60_11215.
Benzamide <=> Benzoate. Benzamide + H2O <=> Benzoate + Ammonia (R05590, EC 3.5.1.4). Catalysed by amidase: LCG60_09770, LCG60_12325, LCG60_13030.
L-Fucose <=> L-Fucono-1,5-lactone. L-Fucose + NAD+ <=> L-Fucono-1,5-lactone + NADH + H+ (R08926, EC 1.1.1.122). Catalysed by D-threo-aldose 1-dehydrogenase: LCG60_05150, LCG60_05950.
1D-chiro-Inositol <=> 1-Keto-D-chiro-inositol. 1D-chiro-Inositol + NAD+ <=> 1-Keto-D-chiro-inositol + NADH + H+ (R09951, EC 1.1.1.369). Catalysed by myo-inositol 2-dehydrogenase / D-chiro-inositol 1-dehydrogenase: iolG.
Methanesulfonic acid <=> Sulfite. Methanesulfonic acid + Reduced FMN + Oxygen <=> FMN + Sulfite + H2O + Formaldehyde (R10206, EC 1.14.14.34, 1.14.14.5). Catalysed by alkanesulfonate monooxygenase: ssuD (LCG60_08285).
3,24-Dioxocholest-4-en-26-oyl-CoA <=> 3-Oxochol-4-en-24-oyl-CoA. 3,24-Dioxocholest-4-en-26-oyl-CoA + CoA <=> 3-Oxochol-4-en-24-oyl-CoA + Propanoyl-CoA (R13467, EC 2.3.1.16). Catalysed by acetyl-CoA acyltransferase: LCG60_18145.
3,22-Dioxochol-4-en-24-oyl-CoA <=> 3-Oxopregnene-20-carboxyl-CoA. 3,22-Dioxochol-4-en-24-oyl-CoA + CoA <=> 3-Oxopregnene-20-carboxyl-CoA + Acetyl-CoA (R13471, EC 2.3.1.16). Catalysed by acetyl-CoA acyltransferase: LCG60_18145.
3-[(3aS,4S,5R,7aS)-5-Hydroxy-7a-methyl-1-oxooctahydro-1H-inden-4-yl]-3-oxopropanoyl-CoA <=> (3aS,4S,5R,7aS)-5-Hydroxy-7a-methyl-1-oxooctahydro-1H-indene-4-carboxyl-CoA + Acetyl-CoA. 3-[(3aS,4S,5R,7aS)-5-Hydroxy-7a-methyl-1-oxooctahydro-1H-inden-4-yl]-3-oxopropanoyl-CoA + CoA <=> (3aS,4S,5R,7aS)-5-Hydroxy-7a-methyl-1-oxooctahydro-1H-indene-4-carboxyl-CoA + Acetyl-CoA (R13479, EC 2.3.1.16). Catalysed by acetyl-CoA acyltransferase: LCG60_18145.
9-Carboxy-6-methyl-3,7-dioxononanoyl-CoA <=> 7-Carboxy-4-methyl-5-oxoheptanoyl-CoA. 9-Carboxy-6-methyl-3,7-dioxononanoyl-CoA + CoA <=> 7-Carboxy-4-methyl-5-oxoheptanoyl-CoA + Acetyl-CoA (R13483, EC 2.3.1.16). Catalysed by acetyl-CoA acyltransferase: LCG60_18145.

The pathway described above: Microbial metabolism in diverse environments - Bacillus sp. SD-4
KEGG pathway basd01120

Modules complete in this genome
Pentose phosphate pathway (Pentose phosphate cycle) (M00004)
Pentose phosphate pathway, oxidative phase, glucose-6P => ribulose-5P (M00006)
Pentose phosphate pathway, non-oxidative phase, fructose-6P => ribose-5P (M00007)
Catechol meta-cleavage, catechol => acetyl-CoA / 4-methylcatechol => propanoyl-CoA (M00569)
Phosphate acetyltransferase-acetate kinase pathway, acetyl-CoA => acetate (M00579)
Methylcitrate cycle (M00982)
